Sulfur cycle - Acanthopagrus latus (yellowfin seabream)
KEGG pathway alat01320
Organism: Acanthopagrus latus (yellowfin seabream) (Eukaryotes > Animals > Fishes > other Teleostei)
Genes are placed on KEGG's reference pathway by orthology. The organism may not use every step.
Class: Pathway map

Reactions
Sulfate => Adenylyl sulfate. ATP + Sulfate <=> Diphosphate + Adenylyl sulfate (R00529, EC 2.7.7.4). Catalysed by 3'-phosphoadenosine 5'-phosphosulfate synthase: papss1 (119024990), 119033233.
Adenylyl sulfate => 3'-Phosphoadenylyl sulfate. ATP + Adenylyl sulfate <=> ADP + 3'-Phosphoadenylyl sulfate (R00509, EC 2.7.1.25). Catalysed by 3'-phosphoadenosine 5'-phosphosulfate synthase: papss1, 119033233.
